Pathway: Sulfur cycle - Haematospirillum jordaniae
KEGG pathway hjo01320
Organism: Haematospirillum jordaniae (Prokaryotes > Bacteria > Alphaproteobacteria > Haematospirillum)
Derived from the reference map by orthology, which does not show that the pathway is active here.
Class: Pathway map

Reactions:
* Hydrogen sulfide => L-Cysteine. O-Acetyl-L-serine + Hydrogen sulfide <=> L-Cysteine + Acetate (R00897, EC 2.5.1.47). Catalysed by cysteine synthase: AY555_04080.
